# Cardiolipin Biosynthesis CL(i-14:0/i-16:0/i-16:0/a-15:0)[rac] (SMP0447829)

Organism: Homo sapiens
Category: Metabolite Pathway / Metabolic

## Summary
Cardiolipin (CL) is an important component of the inner mitochondrial membrane where it constitutes about 20% of the total lipid composition. It is essential for the optimal function of numerous enzymes that are involved in mitochondrial energy metabolism (Wikipedia). Cardiolipin biosynthesis occurs mainly in the mitochondria, but there also exists an alternative synthesis route for CDP-diacylglycerol that takes place in the endoplasmic reticulum. This second route may supplement this pathway. All membrane-localized enzymes are coloured dark green in the image. First, dihydroxyacetone phosphate (or glycerone phosphate) from glycolysis is used by the cytosolic enzyme glycerol-3-phosphate dehydrogenase [NAD(+)] to synthesize sn-glycerol 3-phosphate. Second, the mitochondrial outer membrane enzyme glycerol-3-phosphate acyltransferase esterifies an acyl-group to the sn-1 position of sn-glycerol 3-phosphate to form 1-acyl-sn-glycerol 3-phosphate (lysophosphatidic acid or LPA). Third, the enzyme 1-acyl-sn-glycerol-3-phosphate acyltransferase converts LPA into phosphatidic acid (PA or 1,2-diacyl-sn-glycerol 3-phosphate) by esterifying an acyl-group to the sn-2 position of the glycerol backbone. PA is then transferred to the inner mitochondrial membrane to continue cardiolipin synthesis. Fourth, magnesium-dependent phosphatidate cytidylyltransferase catalyzes the conversion of PA into CDP-diacylglycerol. Fifth, CDP-diacylglycerol--glycerol-3-phosphate 3-phosphatidyltransferase synthesizes phosphatidylglycerophosphate (PGP). Sixth, phosphatidylglycerophosphatase and protein-tyrosine phosphatase dephosphorylates PGP to form phosphatidylglycerol (PG). Last, cardiolipin synthase catalyzes the synthesis of cardiolipin by transferring a phosphatidyl group from a second CDP-diacylglycerol to PG. It requires a divalent metal cation cofactor.

## References
PMID 16678169, PMID 21173190, PMID 22409430, PMID 18238778, PMID 16460752, PMID 24549054, PMID 7772607, PMID 14702039, PMID 17974005